A KEGG organism pathway
Organism: Enterobacter sp. HNDS-6 (Prokaryotes > Bacteria > Enterobacteria > Enterobacter)
Genes are placed on KEGG's reference pathway by orthology. The organism may not use every step.
Only part of this genome's gene assignments is listed here.

Reactions
* Chorismate <=> Isochorismate (R01717, EC 5.4.4.2). Catalysed by menaquinone-specific isochorismate synthase: menF (ABFI50_02365).

This pathway is Biosynthesis of siderophore group nonribosomal peptides - Enterobacter sp. HNDS-6.
KEGG pathway enth01053
Class: Metabolism > Metabolism of terpenoids and polyketides
